# Metabolic pathways - Burkholderia latens (part 5 of 10)
KEGG pathway blat01100
Organism: Burkholderia latens (Prokaryotes > Bacteria > Betaproteobacteria > Burkholderia)
Projected from a reference pathway through KEGG orthologs, so not all of it need apply to this organism.

Cobalamin biosynthesis, anaerobic, uroporphyrinogen III => sirohydrochlorin => cobyrinate a,c-diamide (module M00924, partly present):
Step 3: Sirohydrochlorin <=> Cobalt-sirohydrochlorin. Sirohydrochlorin + Cobalt ion <=> Cobalt-sirohydrochlorin + 2 H+ (R05807, EC 4.99.1.3). Catalysed by sirohydrochlorin cobaltochelatase: WK25_11985.
Step 4: Cobalt-sirohydrochlorin <=> Cobalt-factor III. Cobalt-sirohydrochlorin + S-Adenosyl-L-methionine <=> Cobalt-factor III + S-Adenosyl-L-homocysteine (R05808, EC 2.1.1.151). Catalysed by precorrin-2/cobalt-factor-2 C20-methyltransferase: WK25_08180.
Step 5: Cobalt-factor III <=> Cobalt-precorrin 4. S-Adenosyl-L-methionine + Cobalt-factor III + Reduced acceptor <=> S-Adenosyl-L-homocysteine + Cobalt-precorrin 4 + Acceptor (R11580, EC 2.1.1.272). Catalysed by cobalt-precorrin 5A hydrolase / cobalt-factor III methyltransferase / precorrin-3B C17-methyltransferase: WK25_08175.
Step 6: Cobalt-precorrin 4 <=> Cobalt-precorrin 5A. Cobalt-precorrin 4 + S-Adenosyl-L-methionine <=> Cobalt-precorrin 5A + S-Adenosyl-L-homocysteine (R05810, EC 2.1.1.271). Catalysed by precorrin-4/cobalt-precorrin-4 C11-methyltransferase: WK25_08210.
Step 7: Cobalt-precorrin 5A <=> Cobalt-precorrin 5B. Cobalt-precorrin 5A + H2O <=> Cobalt-precorrin 5B + Acetaldehyde (R07772, EC 3.7.1.12). Catalysed by cobalt-precorrin 5A hydrolase: WK25_08130; cobalt-precorrin 5A hydrolase / cobalt-factor III methyltransferase / precorrin-3B C17-methyltransferase: WK25_08175.
Step 8: Cobalt-precorrin 5B <=> Cobalt-precorrin 6. Cobalt-precorrin 5B + S-Adenosyl-L-methionine <=> Cobalt-precorrin 6 + S-Adenosyl-L-homocysteine (R07773, EC 2.1.1.195). Catalysed by cobalt-precorrin-5B (C1)-methyltransferase: WK25_08200.
Step 9: Cobalt-precorrin 6 <=> Cobalt-dihydro-precorrin 6. Cobalt-precorrin 6 + NADH + H+ <=> Cobalt-dihydro-precorrin 6 + NAD+ (R05812, EC 1.3.1.106). Catalysed by precorrin-6A/cobalt-precorrin-6A reductase: WK25_08205.
Step 10: Cobalt-dihydro-precorrin 6 <=> Cobalt-precorrin 7. Cobalt-dihydro-precorrin 6 + S-Adenosyl-L-methionine <=> Cobalt-precorrin 7 + S-Adenosyl-L-homocysteine + CO2 (R07774, EC 2.1.1.196). Catalysed by precorrin-6B C5,15-methyltransferase / cobalt-precorrin-6B C5,C15-methyltransferase: WK25_08195.
Step 11: Cobalt-precorrin 7 <=> Cobalt-precorrin 8. Cobalt-precorrin 7 + S-Adenosyl-L-methionine <=> Cobalt-precorrin 8 + S-Adenosyl-L-homocysteine (R07775, EC 2.1.1.289). Catalysed by precorrin-6B C5,15-methyltransferase / cobalt-precorrin-6B C5,C15-methyltransferase: WK25_08195.
Step 12: Cobalt-precorrin 8 <=> Cobyrinate (R05814, EC 5.4.99.60). Catalysed by precorrin-8X/cobalt-precorrin-8 methylmutase: WK25_08185.
Step 13: Cobyrinate <=> Cob(II)yrinate a,c diamide. Cobyrinate + 2 L-Glutamine + 2 ATP + 2 H2O <=> Cob(II)yrinate a,c diamide + 2 L-Glutamate + 2 ADP + 2 Orthophosphate (R05815, EC 6.3.5.11). Catalysed by cobyrinic acid a,c-diamide synthase: WK25_08120.

Cobalamin biosynthesis, aerobic, uroporphyrinogen III => precorrin 2 => cobyrinate a,c-diamide (module M00925, partly present):
Step 1: Uroporphyrinogen III <=> Precorrin 2. Reaction R03194 (WK25_08135, WK25_11990, WK25_25050, WK25_11735), as in step 1 of module M00924.
Step 2: Precorrin 2 <=> Precorrin 3A. S-Adenosyl-L-methionine + Precorrin 2 <=> S-Adenosyl-L-homocysteine + Precorrin 3A + H+ (R03948, EC 2.1.1.130). Catalysed by precorrin-2/cobalt-factor-2 C20-methyltransferase: WK25_08180.
Step 3: Precorrin 3A <=> Precorrin 3B. Precorrin 3A + Oxygen + NADH + H+ <=> Precorrin 3B + NAD+ + H2O (R05217, EC 1.14.13.83). Catalysed by precorrin-3B synthase: WK25_08190.
Step 4: Precorrin 3B <=> Precorrin 4. S-Adenosyl-L-methionine + Precorrin 3B <=> S-Adenosyl-L-homocysteine + Precorrin 4 (R05180, EC 2.1.1.131). Catalysed by cobalt-precorrin 5A hydrolase / cobalt-factor III methyltransferase / precorrin-3B C17-methyltransferase: WK25_08175.
Step 5: Precorrin 4 <=> Precorrin 5. S-Adenosyl-L-methionine + Precorrin 4 <=> S-Adenosyl-L-homocysteine + Precorrin 5 (R05181, EC 2.1.1.133). Catalysed by precorrin-4/cobalt-precorrin-4 C11-methyltransferase: WK25_08210.
Step 6: Precorrin 5 <=> Precorrin 6X. Reaction R05219. No gene is listed for this step.
Step 7: Precorrin 6X <=> Precorrin 6Y. Precorrin 6Y + NADP+ <=> Precorrin 6X + NADPH + H+ (R05150, EC 1.3.1.54). Catalysed by precorrin-6A/cobalt-precorrin-6A reductase: WK25_08205.
Step 8: Precorrin 6Y <=> Precorrin 8X. 2 S-Adenosyl-L-methionine + Precorrin 6Y <=> 2 S-Adenosyl-L-homocysteine + Precorrin 8X + CO2 (R05149, EC 2.1.1.132). Catalysed by precorrin-6B C5,15-methyltransferase / cobalt-precorrin-6B C5,C15-methyltransferase: WK25_08195.
Step 9: Precorrin 8X <=> Hydrogenobyrinate (R05177, EC 5.4.99.61). Catalysed by precorrin-8X/cobalt-precorrin-8 methylmutase: WK25_08185.
Step 10: Hydrogenobyrinate <=> Hydrogenobyrinate a,c diamide. Hydrogenobyrinate + 2 L-Glutamine + 2 ATP + 2 H2O <=> Hydrogenobyrinate a,c diamide + 2 Orthophosphate + 2 L-Glutamate + 2 ADP (R05224, EC 6.3.5.9). Catalysed by cobyrinic acid a,c-diamide synthase: WK25_08120.
Step 11: Hydrogenobyrinate a,c diamide <=> Cob(II)yrinate a,c diamide. Hydrogenobyrinate a,c diamide + Cobalt ion + ATP + H2O <=> Cob(II)yrinate a,c diamide + Orthophosphate + ADP + H+ (R05227, EC 6.6.1.2). Catalysed by cobaltochelatase CobN: WK25_08150.

KDO2-lipid A biosynthesis, Raetz pathway, LpxL-LpxM type (module M00060, partly present):
Step 1: UDP-N-acetyl-alpha-D-glucosamine <=> UDP-3-O-(3-hydroxytetradecanoyl)-N-acetylglucosamine. (3R)-3-Hydroxytetradecanoyl-[acyl-carrier protein] + UDP-N-acetyl-alpha-D-glucosamine <=> Acyl-carrier protein + UDP-3-O-(3-hydroxytetradecanoyl)-N-acetylglucosamine (R04567, EC 2.3.1.129). Catalysed by UDP-N-acetylglucosamine acyltransferase: WK25_09670.
Step 2: UDP-3-O-(3-hydroxytetradecanoyl)-N-acetylglucosamine <=> UDP-3-O-(3-hydroxytetradecanoyl)-D-glucosamine. UDP-3-O-(3-hydroxytetradecanoyl)-N-acetylglucosamine + H2O <=> UDP-3-O-(3-hydroxytetradecanoyl)-D-glucosamine + Acetate (R04587, EC 3.5.1.108). Catalysed by UDP-3-O-[3-hydroxymyristoyl] N-acetylglucosamine deacetylase: WK25_02720.
Step 3: UDP-3-O-(3-hydroxytetradecanoyl)-D-glucosamine <=> UDP-2,3-bis(3-hydroxytetradecanoyl)glucosamine. UDP-3-O-(3-hydroxytetradecanoyl)-D-glucosamine + (3R)-3-Hydroxytetradecanoyl-[acyl-carrier protein] <=> UDP-2,3-bis(3-hydroxytetradecanoyl)glucosamine + Acyl-carrier protein (R04550, EC 2.3.1.191). Catalysed by UDP-3-O-[3-hydroxymyristoyl] glucosamine N-acyltransferase: WK25_09680.
Step 4: UDP-2,3-bis(3-hydroxytetradecanoyl)glucosamine <=> Lipid X. UDP-2,3-bis(3-hydroxytetradecanoyl)glucosamine + H2O <=> UMP + Lipid X (R04549, EC 3.6.1.54). Catalysed by UDP-2,3-diacylglucosamine hydrolase: WK25_10060.
Step 5: UDP-2,3-bis(3-hydroxytetradecanoyl)glucosamine + Lipid X <=> Lipid A disaccharide. UDP-2,3-bis(3-hydroxytetradecanoyl)glucosamine + Lipid X <=> UDP + Lipid A disaccharide (R04606, EC 2.4.1.182). Catalysed by lipid-A-disaccharide synthase: WK25_09665.
Step 6: Lipid A disaccharide <=> 2,3,2'3'-Tetrakis(3-hydroxytetradecanoyl)-D-glucosaminyl-1,6-beta-D-glucosamine 1,4'-bisphosphate. ATP + Lipid A disaccharide <=> ADP + 2,3,2'3'-Tetrakis(3-hydroxytetradecanoyl)-D-glucosaminyl-1,6-beta-D-glucosamine 1,4'-bisphosphate (R04657, EC 2.7.1.130). Catalysed by tetraacyldisaccharide 4'-kinase: WK25_12345.
Step 7: 2,3,2'3'-Tetrakis(3-hydroxytetradecanoyl)-D-glucosaminyl-1,6-beta-D-glucosamine 1,4'-bisphosphate <=> 3-Deoxy-D-manno-octulosonyl-lipid IV(A). 2,3,2'3'-Tetrakis(3-hydroxytetradecanoyl)-D-glucosaminyl-1,6-beta-D-glucosamine 1,4'-bisphosphate + CMP-3-deoxy-D-manno-octulosonate <=> 3-Deoxy-D-manno-octulosonyl-lipid IV(A) + CMP (R04658, EC 2.4.99.12). Catalysed by 3-deoxy-D-manno-octulosonic-acid transferase: WK25_04200.
Step 8: 3-Deoxy-D-manno-octulosonyl-lipid IV(A) <=> KDO2-lipid IVA. 3-Deoxy-D-manno-octulosonyl-lipid IV(A) + CMP-3-deoxy-D-manno-octulosonate <=> KDO2-lipid IVA + CMP (R05074, EC 2.4.99.13). Catalysed by 3-deoxy-D-manno-octulosonic-acid transferase: WK25_04200.
Step 9: KDO2-lipid IVA <=> Lauroyl-KDO2-lipid IV(A). Dodecanoyl-[acyl-carrier protein] + KDO2-lipid IVA <=> Lauroyl-KDO2-lipid IV(A) + Acyl-carrier protein (R05146, EC 2.3.1.241). Catalysed by Kdo2-lipid IVA lauroyltransferase/acyltransferase: WK25_14965.
Step 10: Lauroyl-KDO2-lipid IV(A) <=> KDO2-lipid A. Reaction R05075. No gene is listed for this step.

Methionine biosynthesis, aspartate => homoserine => methionine (module M00017, partly present):
Step 1: L-Aspartate <=> 4-Phospho-L-aspartate. Reaction R00480 (WK25_10020), as in step 1 of module M00016.
Step 2: 4-Phospho-L-aspartate <=> L-Aspartate 4-semialdehyde. Reaction R02291 (WK25_22350), as in step 2 of module M00016.
Step 3: L-Aspartate 4-semialdehyde <=> L-Homoserine. Reaction R01773 (WK25_08975), as in step 3 of module M00018. Alternatively: Reaction R01775 (WK25_08975), as in step 3 of module M00018.
Step 4: L-Homoserine <=> O-Succinyl-L-homoserine. Succinyl-CoA + L-Homoserine <=> CoA + O-Succinyl-L-homoserine (R01777, EC 2.3.1.46). Catalysed by homoserine O-acetyltransferase/O-succinyltransferase: metX (WK25_15040).
Step 5: O-Succinyl-L-homoserine <=> L-Cystathionine. Reaction R03260. No gene is listed for this step.
Step 6: From the product of step 3: L-Homoserine <=> O-Phospho-L-homoserine. Reaction R01771 (WK25_21970), as in step 4 of module M00018.
Step 7: O-Phospho-L-homoserine <=> L-Cystathionine. Reaction R13363. No gene is listed for this step.
Step 8: L-Cystathionine <=> L-Homocysteine. L-Cystathionine + H2O <=> L-Homocysteine + Ammonia + Pyruvate (R01286, EC 4.4.1.13). Catalysed by cysteine-S-conjugate beta-lyase: WK25_08615.
Step 9: L-Homocysteine <=> L-Methionine. 5-Methyltetrahydrofolate + L-Homocysteine <=> Tetrahydrofolate + L-Methionine (R00946, EC 2.1.1.13). Catalysed by 5-methyltetrahydrofolate--homocysteine methyltransferase: WK25_14110, WK25_14115. Alternatively: 5-Methyltetrahydropteroyltri-L-glutamate + L-Homocysteine <=> Tetrahydropteroyltri-L-glutamate + L-Methionine (R04405, EC 2.1.1.14). Catalysed by 5-methyltetrahydropteroyltriglutamate--homocysteine methyltransferase: WK25_28250.

Reductive citrate cycle (Arnon-Buchanan cycle) (module M00173, partly present):
Step 1: Acetyl-CoA <=> Pyruvate. Reaction R01196 or R10866. No gene is listed for this step.
Step 2: Pyruvate <=> Phosphoenolpyruvate. ATP + Pyruvate + H2O <=> AMP + Phosphoenolpyruvate + Orthophosphate (R00199, EC 2.7.9.2). Catalysed by pyruvate, water dikinase: WK25_09645.
Step 3: Phosphoenolpyruvate <=> Oxaloacetate. Orthophosphate + Oxaloacetate <=> H2O + Phosphoenolpyruvate + CO2 (R00345, EC 4.1.1.31). Catalysed by phosphoenolpyruvate carboxylase: WK25_11745.
Step 4: Oxaloacetate <=> (S)-Malate. Reaction R00342 (WK25_22255), as in step 10 of module M00009.
Step 5: (S)-Malate <=> Fumarate. Reaction R01082 (WK25_10675, WK25_05160), as in step 9 of module M00009.
Step 6: Fumarate <=> Succinate. Reaction R02164 (WK25_17490, WK25_22275, sdhB, WK25_17500, WK25_22265, WK25_17495, WK25_22270), as in step 8 of module M00009.
Step 7: Succinate <=> Succinyl-CoA. Reaction R00405 (WK25_12820, sucC), as in step 7 of module M00009.
Step 8: Succinyl-CoA <=> 2-Oxoglutarate. Reaction R01197. No gene is listed for this step.
Step 9: 2-Oxoglutarate <=> Isocitrate. Reaction R00267 (WK25_12240, WK25_12245), as in step 3 of module M00009.
Step 10: Isocitrate <=> cis-Aconitate. Reaction R01900 (WK25_16940, acnA), as in step 2 of module M00009.
Step 11: cis-Aconitate <=> Citrate. Reaction R01325 (WK25_16940, acnA), as in step 2 of module M00009.
Step 12: Citrate <=> (3S)-Citryl-CoA. Reaction R01322. No gene is listed for this step.
Step 13: (3S)-Citryl-CoA <=> Oxaloacetate + Acetyl-CoA. Reaction R00354. No gene is listed for this step.

C5 isoprenoid biosynthesis, non-mevalonate pathway (module M00096, partly present):
Step 1: D-Glyceraldehyde 3-phosphate + Pyruvate <=> 1-Deoxy-D-xylulose 5-phosphate. Pyruvate + D-Glyceraldehyde 3-phosphate <=> 1-Deoxy-D-xylulose 5-phosphate + CO2 (R05636, EC 2.2.1.7). Catalysed by 1-deoxy-D-xylulose-5-phosphate synthase: WK25_22030.
Step 2: 1-Deoxy-D-xylulose 5-phosphate <=> 2-C-Methyl-D-erythritol 4-phosphate. 2-C-Methyl-D-erythritol 4-phosphate + NADP+ <=> 1-Deoxy-D-xylulose 5-phosphate + NADPH + H+ (R05688, EC 1.1.1.267). Catalysed by 1-deoxy-D-xylulose-5-phosphate reductoisomerase: WK25_09700.
Step 3: 2-C-Methyl-D-erythritol 4-phosphate <=> 4-(Cytidine 5'-diphospho)-2-C-methyl-D-erythritol. 2-C-Methyl-D-erythritol 4-phosphate + CTP <=> 4-(Cytidine 5'-diphospho)-2-C-methyl-D-erythritol + Diphosphate (R05633, EC 2.7.7.60). Catalysed by 2-C-methyl-D-erythritol 4-phosphate cytidylyltransferase: WK25_09440.
Step 4: 4-(Cytidine 5'-diphospho)-2-C-methyl-D-erythritol <=> 2-Phospho-4-(cytidine 5'-diphospho)-2-C-methyl-D-erythritol. 4-(Cytidine 5'-diphospho)-2-C-methyl-D-erythritol + ATP <=> 2-Phospho-4-(cytidine 5'-diphospho)-2-C-methyl-D-erythritol + ADP (R05634, EC 2.7.1.148). Catalysed by 4-diphosphocytidyl-2-C-methyl-D-erythritol kinase: ipk (WK25_13505).
Step 5: 2-Phospho-4-(cytidine 5'-diphospho)-2-C-methyl-D-erythritol <=> 2-C-Methyl-D-erythritol 2,4-cyclodiphosphate. 2-Phospho-4-(cytidine 5'-diphospho)-2-C-methyl-D-erythritol <=> 2-C-Methyl-D-erythritol 2,4-cyclodiphosphate + CMP (R05637, EC 4.6.1.12). Catalysed by 2-C-methyl-D-erythritol 2,4-cyclodiphosphate synthase: WK25_09435.
Step 6: 2-C-Methyl-D-erythritol 2,4-cyclodiphosphate <=> 1-Hydroxy-2-methyl-2-butenyl 4-diphosphate. 2-C-Methyl-D-erythritol 2,4-cyclodiphosphate + 2 Reduced ferredoxin <=> 1-Hydroxy-2-methyl-2-butenyl 4-diphosphate + H2O + 2 Oxidized ferredoxin (R08689, EC 1.17.7.1). Catalysed by (E)-4-hydroxy-3-methylbut-2-enyl-diphosphate synthase: ispG (WK25_08765). Alternatively: 1-Hydroxy-2-methyl-2-butenyl 4-diphosphate + H2O + Oxidized flavodoxin <=> 2-C-Methyl-D-erythritol 2,4-cyclodiphosphate + Reduced flavodoxin (R10859, EC 1.17.7.3). Catalysed by (E)-4-hydroxy-3-methylbut-2-enyl-diphosphate synthase: ispG.
Step 7: 1-Hydroxy-2-methyl-2-butenyl 4-diphosphate <=> Isopentenyl diphosphate. 1-Hydroxy-2-methyl-2-butenyl 4-diphosphate + 2 Reduced ferredoxin + 2 H+ <=> Isopentenyl diphosphate + 2 Oxidized ferredoxin + H2O (R05884, EC 1.17.7.4). Catalysed by 4-hydroxy-3-methylbut-2-en-1-yl diphosphate reductase: ispH (WK25_12120), WK25_29200.
Step 8: Isopentenyl diphosphate <=> Dimethylallyl diphosphate. Reaction R01123. No gene is listed for this step.

Pimeloyl-ACP biosynthesis, BioC-BioH pathway, malonyl-ACP => pimeloyl-ACP (module M00572, partly present):
Step 1: Malonyl-[acyl-carrier protein] <=> Malonyl-[acp] methyl ester. S-Adenosyl-L-methionine + Malonyl-[acyl-carrier protein] <=> S-Adenosyl-L-homocysteine + Malonyl-[acp] methyl ester (R09543, EC 2.1.1.197). Catalysed by malonyl-CoA O-methyltransferase: WK25_13745.
Step 2: Malonyl-[acp] methyl ester <=> 3-Ketoglutaryl-[acp] methyl ester. Malonyl-[acp] methyl ester + Malonyl-[acyl-carrier protein] <=> 3-Ketoglutaryl-[acp] methyl ester + CO2 + Acyl-carrier protein (R10115, EC 2.3.1.179). Catalysed by 3-oxoacyl-[acyl-carrier-protein] synthase II: WK25_05340.
Step 3: 3-Ketoglutaryl-[acp] methyl ester <=> 3-Hydroxyglutaryl-[acp] methyl ester. 3-Ketoglutaryl-[acp] methyl ester + NADPH + H+ <=> 3-Hydroxyglutaryl-[acp] methyl ester + NADP+ (R10116, EC 1.1.1.100). Catalysed by 3-oxoacyl-[acyl-carrier protein] reductase: fabG, WK25_06915, WK25_11195, WK25_12040, WK25_18210, WK25_26250.
Step 4: 3-Hydroxyglutaryl-[acp] methyl ester <=> Enoylglutaryl-[acp] methyl ester. 3-Hydroxyglutaryl-[acp] methyl ester <=> Enoylglutaryl-[acp] methyl ester + H2O (R10117, EC 4.2.1.59). Catalysed by 3-hydroxyacyl-[acyl-carrier-protein] dehydratase: fabZ.
Step 5: Enoylglutaryl-[acp] methyl ester <=> Glutaryl-[acp] methyl ester. Reaction R10118. No gene is listed for this step.
Step 6: Glutaryl-[acp] methyl ester <=> 3-Ketopimeloyl-[acp] methyl ester. Glutaryl-[acp] methyl ester + Malonyl-[acyl-carrier protein] <=> 3-Ketopimeloyl-[acp] methyl ester + CO2 + Acyl-carrier protein (R10119, EC 2.3.1.179). Catalysed by 3-oxoacyl-[acyl-carrier-protein] synthase II: WK25_05340.
Step 7: 3-Ketopimeloyl-[acp] methyl ester <=> 3-Hydroxypimeloyl-[acp] methyl ester. 3-Ketopimeloyl-[acp] methyl ester + NADPH + H+ <=> 3-Hydroxypimeloyl-[acp] methyl ester + NADP+ (R10120, EC 1.1.1.100). Catalysed by 3-oxoacyl-[acyl-carrier protein] reductase: fabG, WK25_06915, WK25_11195, WK25_12040, WK25_18210, WK25_26250.
Step 8: 3-Hydroxypimeloyl-[acp] methyl ester <=> Enoylpimeloyl-[acp] methyl ester. 3-Hydroxypimeloyl-[acp] methyl ester <=> Enoylpimeloyl-[acp] methyl ester + H2O (R10121, EC 4.2.1.59). Catalysed by 3-hydroxyacyl-[acyl-carrier-protein] dehydratase: fabZ.
Step 9: Enoylpimeloyl-[acp] methyl ester <=> Pimeloyl-[acyl-carrier protein] methyl ester. Reaction R10122. No gene is listed for this step.
Step 10: Pimeloyl-[acyl-carrier protein] methyl ester <=> Pimeloyl-[acyl-carrier protein]. Reaction R09725. No gene is listed for this step.

Phenylacetate degradation, phenylaxetate => acetyl-CoA/succinyl-CoA (module M00878, partly present):
Step 1: Phenylacetic acid <=> Phenylacetyl-CoA. ATP + Phenylacetic acid + CoA <=> AMP + Diphosphate + Phenylacetyl-CoA (R02539, EC 6.2.1.30). Catalysed by phenylacetate-CoA ligase: WK25_00095, WK25_25145.
Step 2: Phenylacetyl-CoA <=> 2-(1,2-Epoxy-1,2-dihydrophenyl)acetyl-CoA. Phenylacetyl-CoA + Oxygen + NADPH + H+ <=> 2-(1,2-Epoxy-1,2-dihydrophenyl)acetyl-CoA + H2O + NADP+ (R09838, EC 1.14.13.149). Catalysed by ring-1,2-phenylacetyl-CoA epoxidase subunit PaaA: WK25_01090; ring-1,2-phenylacetyl-CoA epoxidase subunit PaaB: WK25_01095; ring-1,2-phenylacetyl-CoA epoxidase subunit PaaC: WK25_01100; ring-1,2-phenylacetyl-CoA epoxidase subunit PaaD: WK25_01105; ring-1,2-phenylacetyl-CoA epoxidase subunit PaaE: WK25_01110.
Step 3: 2-(1,2-Epoxy-1,2-dihydrophenyl)acetyl-CoA <=> 2-Oxepin-2(3H)-ylideneacetyl-CoA (R09837, EC 5.3.3.18). Catalysed by 2-(1,2-epoxy-1,2-dihydrophenyl)acetyl-CoA isomerase: WK25_00085.
Step 4: 2-Oxepin-2(3H)-ylideneacetyl-CoA <=> 3-Oxo-5,6-dehydrosuberyl-CoA semialdehyde. Reaction R09836. No gene is listed for this step.
Step 5: 3-Oxo-5,6-dehydrosuberyl-CoA semialdehyde <=> 3-Oxo-5,6-dehydrosuberyl-CoA. Reaction R09820. No gene is listed for this step.
Step 6: 3-Oxo-5,6-dehydrosuberyl-CoA <=> 5-Carboxy-2-pentenoyl-CoA. 3-Oxo-5,6-dehydrosuberyl-CoA + CoA <=> 5-Carboxy-2-pentenoyl-CoA + Acetyl-CoA (R09839, EC 2.3.1.223). Catalysed by 2-(1,2-epoxy-1,2-dihydrophenyl)acetyl-CoA isomerase: WK25_00085.
Step 7: 5-Carboxy-2-pentenoyl-CoA <=> (3S)-3-Hydroxyadipyl-CoA. 5-Carboxy-2-pentenoyl-CoA + H2O <=> (3S)-3-Hydroxyadipyl-CoA (R06942, EC 4.2.1.17). Catalysed by enoyl-CoA hydratase: WK25_00070.
Step 8: (3S)-3-Hydroxyadipyl-CoA <=> 3-Oxoadipyl-CoA. (3S)-3-Hydroxyadipyl-CoA + NAD+ <=> 3-Oxoadipyl-CoA + NADH + H+ (R06941, EC 1.1.1.157). Catalysed by 3-hydroxybutyryl-CoA dehydrogenase: WK25_17160, WK25_25150.
Step 9: 3-Oxoadipyl-CoA <=> Succinyl-CoA. Succinyl-CoA + Acetyl-CoA <=> CoA + 3-Oxoadipyl-CoA (R00829, EC 2.3.1.16). Catalysed by acetyl-CoA acyltransferase: WK25_09250, WK25_13175.

NAD biosynthesis, tryptophan => quinolinate => NAD (module M00912, partly present):
Step 1: L-Tryptophan <=> L-Formylkynurenine. L-Tryptophan + Oxygen <=> L-Formylkynurenine (R00678, EC 1.13.11.11). Catalysed by tryptophan 2,3-dioxygenase: WK25_12515.
Step 2: L-Formylkynurenine <=> L-Kynurenine. L-Formylkynurenine + H2O <=> Formate + L-Kynurenine (R01959, EC 3.5.1.9). Catalysed by arylformamidase: WK25_12505.
Step 3: L-Kynurenine <=> 3-Hydroxy-L-kynurenine. Reaction R01960. No gene is listed for this step.
Step 4: 3-Hydroxy-L-kynurenine <=> 3-Hydroxyanthranilate. 3-Hydroxy-L-kynurenine + H2O <=> 3-Hydroxyanthranilate + L-Alanine (R02668, EC 3.7.1.3). Catalysed by kynureninase: WK25_12510.
Step 5: 3-Hydroxyanthranilate <=> 2-Amino-3-carboxymuconate semialdehyde. Reaction R02665. No gene is listed for this step.
Step 6: 2-Amino-3-carboxymuconate semialdehyde <=> Quinolinate. Quinolinate + H2O <=> 2-Amino-3-carboxymuconate semialdehyde (R04293). Non-enzymatic.
Step 7: Quinolinate <=> Nicotinate D-ribonucleotide. Reaction R03348 (WK25_12150), as in step 3 of module M00115.
Step 8: Nicotinate D-ribonucleotide <=> Deamino-NAD+. Reaction R03005 (WK25_11220, WK25_26710), as in step 4 of module M00115.
Step 9: Deamino-NAD+ <=> NAD+. Reaction R00189 (WK25_28210), as in step 5 of module M00115. Alternatively: Reaction R00257 (WK25_11695), as in step 5 of module M00115.

De novo pyrimidine biosynthesis, glutamine (+ PRPP) => UMP (module M00051, partly present):
Step 1: L-Glutamine <=> Carbamoyl phosphate. 2 ATP + L-Glutamine + HCO3- + H2O <=> 2 ADP + Orthophosphate + L-Glutamate + Carbamoyl phosphate (R00575, EC 6.3.5.5). Catalysed by carbamoyl-phosphate synthase large subunit: carB (WK25_06450); carbamoyl-phosphate synthase small subunit: WK25_06440.
Step 2: Carbamoyl phosphate <=> N-Carbamoyl-L-aspartate. Carbamoyl phosphate + L-Aspartate <=> Orthophosphate + N-Carbamoyl-L-aspartate (R01397, EC 2.1.3.2). Catalysed by aspartate carbamoyltransferase catalytic subunit: pyrB (WK25_04055), WK25_26280.
Step 3: N-Carbamoyl-L-aspartate <=> (S)-Dihydroorotate. (S)-Dihydroorotate + H2O <=> N-Carbamoyl-L-aspartate (R01993, EC 3.5.2.3). Catalysed by dihydroorotase: WK25_03240, WK25_04060.
Step 4: (S)-Dihydroorotate <=> Orotate. (S)-Dihydroorotate + Quinone <=> Orotate + Hydroquinone (R01868, EC 1.3.5.2). Catalysed by dihydroorotate dehydrogenase: WK25_07690.
Step 5: Orotate + 5-Phospho-alpha-D-ribose 1-diphosphate <=> Orotidine 5'-phosphate. Orotidine 5'-phosphate + Diphosphate <=> Orotate + 5-Phospho-alpha-D-ribose 1-diphosphate (R01870, EC 2.4.2.10). Catalysed by orotate phosphoribosyltransferase: WK25_01155.
Step 6: Orotidine 5'-phosphate <=> UMP. Orotidine 5'-phosphate <=> UMP + CO2 (R00965, EC 4.1.1.23). Catalysed by orotidine-5'-phosphate decarboxylase: pyrF (WK25_03020).

Lysine degradation, bacteria, L-lysine => D-lysine => succinate (module M00960, partly present):
Step 1: L-Lysine <=> D-Lysine (R00460, EC 5.1.1.10). Catalysed by amino-acid racemase: WK25_10385.
Step 2: D-Lysine <=> 6-Amino-2-oxohexanoate (R13034). Catalysed by D-lysine oxidase: WK25_03955, WK25_27365.
Step 3: 6-Amino-2-oxohexanoate <=> Delta1-Piperideine-2-carboxylate. 6-Amino-2-oxohexanoate <=> Delta1-Piperideine-2-carboxylate + H2O (R04175). Non-enzymatic.
Step 4: Delta1-Piperideine-2-carboxylate <=> L-Pipecolate. L-Pipecolate + NADP+ <=> Delta1-Piperideine-2-carboxylate + NADPH + H+ (R02203, EC 1.5.1.1, 1.5.1.21). Catalysed by delta1-piperideine-2-carboxylate reductase: WK25_23220; 1-piperideine-2-carboxylate/1-pyrroline-2-carboxylate reductase [NAD(P)H]: WK25_24125.
Step 5: L-Pipecolate <=> (S)-2,3,4,5-Tetrahydropyridine-2-carboxylate. Reaction R08414. No gene is listed for this step.
Step 6: (S)-2,3,4,5-Tetrahydropyridine-2-carboxylate <=> L-2-Aminoadipate 6-semialdehyde. Reaction R02317. No gene is listed for this step.
Step 7: L-2-Aminoadipate 6-semialdehyde <=> L-2-Aminoadipate (R13037). Catalysed by L-aminoadipate-semialdehyde dehydrogenase: WK25_28170.
Step 8: L-2-Aminoadipate <=> 2-Oxoadipate. L-2-Aminoadipate + 2-Oxoglutarate <=> 2-Oxoadipate + L-Glutamate (R01939, EC 2.6.1.39). Catalysed by 2-aminoadipate transaminase: WK25_11480, WK25_20690.
Step 9: 2-Oxoadipate <=> (R)-2-Hydroxyglutarate. Reaction R13011. No gene is listed for this step.
Step 10: (R)-2-Hydroxyglutarate <=> 2-Oxoglutarate (R13036, EC 1.1.-.-). Catalysed by (R)-2-hydroxyglutarate dehydrogenase: WK25_18340.
Step 11: 2-Oxoglutarate <=> Succinate. Reaction R12216. No gene is listed for this step.

Thiamine biosynthesis, prokaryotes, AIR (+ DXP/glycine) => TMP/TPP (module M00895, partly present):
Step 1: Sulfur-carrier protein <=> Adenylyl-[sulfur-carrier protein]. Reaction R07459. No gene is listed for this step.
Step 2: Adenylyl-[sulfur-carrier protein] <=> Thiocarboxy-[sulfur-carrier protein]. Reaction R07461. No gene is listed for this step.
Step 3: New starting compound: Glycine <=> Iminoglycine. Glycine + Oxygen <=> Iminoglycine + Hydrogen peroxide (R07463, EC 1.4.3.19). Catalysed by glycine oxidase: WK25_00655, WK25_01575.
Step 4: 1-Deoxy-D-xylulose 5-phosphate + Iminoglycine + Thiocarboxy-[sulfur-carrier protein] <=> 2-[(2R,5Z)-2-Carboxy-4-methylthiazol-5(2H)-ylidene]ethyl phosphate. 1-Deoxy-D-xylulose 5-phosphate + Iminoglycine + Thiocarboxy-[sulfur-carrier protein] <=> 2-[(2R,5Z)-2-Carboxy-4-methylthiazol-5(2H)-ylidene]ethyl phosphate + Sulfur-carrier protein + 2 H2O (R10247, EC 2.8.1.10). Catalysed by thiazole synthase: WK25_00645.
Step 5: 2-[(2R,5Z)-2-Carboxy-4-methylthiazol-5(2H)-ylidene]ethyl phosphate <=> 2-(2-Carboxy-4-methylthiazol-5-yl)ethyl phosphate. Reaction R09977. No gene is listed for this step.
Step 6: New starting compound: Aminoimidazole ribotide <=> 4-Amino-2-methyl-5-(phosphooxymethyl)pyrimidine. Aminoimidazole ribotide + S-Adenosyl-L-methionine <=> 4-Amino-2-methyl-5-(phosphooxymethyl)pyrimidine + 5'-Deoxyadenosine + L-Methionine + Formate + CO (R03472, EC 4.1.99.17). Catalysed by phosphomethylpyrimidine synthase: WK25_05810.
Step 7: 4-Amino-2-methyl-5-(phosphooxymethyl)pyrimidine <=> 4-Amino-5-hydroxymethyl-2-methylpyrimidine diphosphate. ATP + 4-Amino-2-methyl-5-(phosphooxymethyl)pyrimidine <=> ADP + 4-Amino-5-hydroxymethyl-2-methylpyrimidine diphosphate (R04509, EC 2.7.4.7). Catalysed by hydroxymethylpyrimidine/phosphomethylpyrimidine kinase: WK25_04025, WK25_09835.
Step 8: 4-Amino-5-hydroxymethyl-2-methylpyrimidine diphosphate + 2-(2-Carboxy-4-methylthiazol-5-yl)ethyl phosphate <=> Thiamin monophosphate. 4-Amino-5-hydroxymethyl-2-methylpyrimidine diphosphate + 2-(2-Carboxy-4-methylthiazol-5-yl)ethyl phosphate <=> Thiamin monophosphate + Diphosphate + CO2 (R10712, EC 2.5.1.3). Catalysed by thiamine-phosphate pyrophosphorylase: WK25_00640.
Step 9: Thiamin monophosphate <=> Thiamin diphosphate. ATP + Thiamin monophosphate <=> ADP + Thiamin diphosphate (R00617, EC 2.7.4.16). Catalysed by thiamine-monophosphate kinase: WK25_03040.

Pyridoxal phosphate biosynthesis, erythrose-4P => pyridoxal-P (module M00124, partly present):
Step 1: D-Erythrose 4-phosphate <=> 4-Phospho-D-erythronate. Reaction R01825. No gene is listed for this step.
Step 2: 4-Phospho-D-erythronate <=> 2-Oxo-3-hydroxy-4-phosphobutanoate. Reaction R04210. No gene is listed for this step.
Step 3: 2-Oxo-3-hydroxy-4-phosphobutanoate <=> O-Phospho-4-hydroxy-L-threonine. O-Phospho-4-hydroxy-L-threonine + 2-Oxoglutarate <=> 2-Oxo-3-hydroxy-4-phosphobutanoate + L-Glutamate (R05085, EC 2.6.1.52). Catalysed by phosphoserine aminotransferase: WK25_04920.
Step 4: O-Phospho-4-hydroxy-L-threonine <=> 2-Amino-3-oxo-4-phosphonooxybutyrate. O-Phospho-4-hydroxy-L-threonine + NAD+ <=> 2-Amino-3-oxo-4-phosphonooxybutyrate + NADH + H+ (R05681, EC 1.1.1.262). Catalysed by 4-hydroxythreonine-4-phosphate dehydrogenase: pdxA (WK25_13125).
Step 5: 2-Amino-3-oxo-4-phosphonooxybutyrate <=> 3-Amino-2-oxopropyl phosphate. 2-Amino-3-oxo-4-phosphonooxybutyrate <=> 3-Amino-2-oxopropyl phosphate + CO2 (R07406, EC 1.1.1.262). Catalysed by 4-hydroxythreonine-4-phosphate dehydrogenase: pdxA.
Step 6: 3-Amino-2-oxopropyl phosphate <=> Pyridoxine phosphate. 3-Amino-2-oxopropyl phosphate + 1-Deoxy-D-xylulose 5-phosphate <=> Pyridoxine phosphate + Orthophosphate + 2 H2O (R05838, EC 2.6.99.2). Catalysed by pyridoxine 5-phosphate synthase: WK25_05400.
Step 7: Pyridoxine phosphate <=> Pyridoxal phosphate. Pyridoxine phosphate + Oxygen <=> Hydrogen peroxide + Pyridoxal phosphate (R00278, EC 1.4.3.5). Catalysed by pyridoxamine 5'-phosphate oxidase: WK25_12465, WK25_20700.

Purine degradation, xanthine => urea (module M00546, partly present):
Step 1: Xanthine <=> Urate. Reaction R02103 (WK25_14290, WK25_14295, WK25_17145, WK25_03875, WK25_03880, WK25_14300), as in step 7 of module M00958.
Step 2: Urate <=> 5-Hydroxyisourate. Reaction R02106 or R09514. No gene is listed for this step.
Step 3: 5-Hydroxyisourate <=> 5-Hydroxy-2-oxo-4-ureido-2,5-dihydro-1H-imidazole-5-carboxylate. 5-Hydroxyisourate + H2O <=> 5-Hydroxy-2-oxo-4-ureido-2,5-dihydro-1H-imidazole-5-carboxylate (R06601, EC 3.5.2.17). Catalysed by 5-hydroxyisourate hydrolase: WK25_09505.
Step 4: 5-Hydroxy-2-oxo-4-ureido-2,5-dihydro-1H-imidazole-5-carboxylate <=> (S)-Allantoin. 5-Hydroxy-2-oxo-4-ureido-2,5-dihydro-1H-imidazole-5-carboxylate <=> (S)-Allantoin + CO2 (R06604, EC 4.1.1.97). Catalysed by 2-oxo-4-hydroxy-4-carboxy-5-ureidoimidazoline decarboxylase: WK25_09530.
Step 5: (S)-Allantoin <=> Allantoate. (S)-Allantoin + H2O <=> Allantoate (R02425, EC 3.5.2.5). Catalysed by allantoinase: WK25_09535.
Step 6: Allantoate <=> Urea. Allantoate + H2O <=> (S)-Ureidoglycolate + Urea (R02422, EC 3.5.3.4). Catalysed by allantoicase: WK25_03100, WK25_09525.

Trehalose biosynthesis, D-glucose-1P => trehalose (module M00565, partly present):
Step 1: D-Glucose 1-phosphate <=> ADP-glucose. Reaction R00948. No gene is listed for this step.
Step 2: ADP-glucose <=> Amylose. Reaction R02421. No gene is listed for this step.
Step 3: Amylose <=> Starch (R02110, EC 2.4.1.18). Catalysed by 1,4-alpha-glucan branching enzyme: WK25_16455.
Step 4: Starch <=> Maltodextrin. Starch + n H2O <=> (n+1) Maltodextrin (R11261, EC 3.2.1.68). Catalysed by isoamylase: WK25_16460.
Step 5: Maltodextrin <=> 1-alpha-D-[(1->4)-alpha-D-Glucosyl](n-1)-alpha-D-glucopyranoside (R01824, EC 5.4.99.15). Catalysed by (1->4)-alpha-D-glucan 1-alpha-D-glucosylmutase: WK25_16475.
Step 6: 1-alpha-D-[(1->4)-alpha-D-Glucosyl](n-1)-alpha-D-glucopyranoside <=> alpha,alpha-Trehalose. 1-alpha-D-[(1->4)-alpha-D-Glucosyl](n-1)-alpha-D-glucopyranoside + H2O <=> alpha,alpha-Trehalose + Maltodextrin (R11256, EC 3.2.1.141). Catalysed by maltooligosyltrehalose trehalohydrolase: WK25_16465.
